MGYG000316747.gff (ParkinsonLab/ChickenGIT_modeling): trehalose degradation IV
Organism: an organism or community that the file does not name
3 reactions and 1 gene.

- Phosphate + TRHL -> D-Glucose + beta-D-Glucose 1-phosphate in the cytosol. alpha,alpha-Trehalose:orthophosphate beta-D-glucosyltransferase (EC 2.4.1.64), encoded by MGYG000316747_8_18763_20922.
- Phosphate + TRHL -> beta-D-Glucose + beta-D-Glucose 1-phosphate in the cytosol. alpha,alpha-Trehalose:orthophosphate beta-D-glucosyltransferase (EC 2.4.1.64), encoded by MGYG000316747_8_18763_20922.
- Phosphate + TRHL -> beta-D-Glucose 1-phosphate + ALPHA-D-GLUCOSE in the cytosol. alpha,alpha-Trehalose:orthophosphate beta-D-glucosyltransferase (EC 2.4.1.64), encoded by MGYG000316747_8_18763_20922.